# Cardiolipin Biosynthesis CL(13:0/17:0/i-21:0/22:0) (SMP0195425)

Organism: Homo sapiens
Category: Metabolite Pathway / Metabolic

## Description
Cardiolipin (CL) is an important component of the inner mitochondrial membrane where it constitutes about 20% of the total lipid composition. It is essential for the optimal function of numerous enzymes that are involved in mitochondrial energy metabolism (Wikipedia). Cardiolipin biosynthesis occurs mainly in the mitochondria, but there also exists an alternative synthesis route for CDP-diacylglycerol that takes place in the endoplasmic reticulum. This second route may supplement this pathway. All membrane-localized enzymes are coloured dark green in the image. First, dihydroxyacetone phosphate (or glycerone phosphate) from glycolysis is used by the cytosolic enzyme glycerol-3-phosphate dehydrogenase [NAD(+)] to synthesize sn-glycerol 3-phosphate. Second, the mitochondrial outer membrane enzyme glycerol-3-phosphate acyltransferase esterifies an acyl-group to the sn-1 position of sn-glycerol 3-phosphate to form 1-acyl-sn-glycerol 3-phosphate (lysophosphatidic acid or LPA). Third, the enzyme 1-acyl-sn-glycerol-3-phosphate acyltransferase converts LPA into phosphatidic acid (PA or 1,2-diacyl-sn-glycerol 3-phosphate) by esterifying an acyl-group to the sn-2 position of the glycerol backbone. PA is then transferred to the inner mitochondrial membrane to continue cardiolipin synthesis. Fourth, magnesium-dependent phosphatidate cytidylyltransferase catalyzes the conversion of PA into CDP-diacylglycerol. Fifth, CDP-diacylglycerol--glycerol-3-phosphate 3-phosphatidyltransferase synthesizes phosphatidylglycerophosphate (PGP). Sixth, phosphatidylglycerophosphatase and protein-tyrosine phosphatase dephosphorylates PGP to form phosphatidylglycerol (PG). Last, cardiolipin synthase catalyzes the synthesis of cardiolipin by transferring a phosphatidyl group from a second CDP-diacylglycerol to PG. It requires a divalent metal cation cofactor.

## References
PMID 16678169, PMID 21173190, PMID 22409430, PMID 18238778, PMID 16460752, PMID 24549054, PMID 7772607, PMID 14702039, PMID 17974005